Listeria_monocytogenes_J0161_FSL_R2_499 (opencobra/cobratoolbox): Glutathione metabolism
Organism: Listeria monocytogenes J0161
4 reactions and 5 genes.

1. alanyl aminopeptidase (cys-gly), EC 3.4.11.1, 3.4.11.2, 3.4.11.23
   H2O + L-cysteinylglycine -> Glycine + L-cysteine  (cytosol)
   Genes: 393130.11.peg.1398 or 393130.11.peg.1754

2. Gamma-glutamylcysteine synthetase, EC 6.3.2.2
   ATP + L-glutamate(1-) + L-cysteine -> H+ + phosphate + ADP + gamma-L-Glutamyl-L-cysteine  (cytosol)
   Genes: 393130.11.peg.2904

3. glutathione synthetase, EC 6.3.2.3
   ATP + Glycine + gamma-L-Glutamyl-L-cysteine -> H+ + phosphate + ADP + Reduced glutathione  (cytosol)
   Genes: 393130.11.peg.2904

4. glutathione disulfide reductase
   NADP+ + 2 Reduced glutathione <-> H+ + NADPH + Oxidized glutathione  (cytosol)
   Genes: 393130.11.peg.1478 or 393130.11.peg.958

Genes: 393130.11.peg.1398, 393130.11.peg.1754, 393130.11.peg.2904, 393130.11.peg.1478, 393130.11.peg.958